One subsystem of ecModel_batch (SysBioChalmers/EnzymeConstrained_humanModels), a genome-scale metabolic model of Homo sapiens: 331 reactions and 88 genes (part 2 of 2).

169. (No1)
   2.8607e-07 prot_Q96PE3 [extracellular] + pmet_HMR_6570 [cytosol] => 1D-myo-inositol-3-phosphate [cytosol] + Pi [cytosol]
   Genes: INPP4A

170. (No2)
   2.8607e-07 prot_O15327 [extracellular] + pmet_HMR_6570 [cytosol] => 1D-myo-inositol-3-phosphate [cytosol] + Pi [cytosol]
   Genes: INPP4B

171. (No2)
   9.6848e-07 prot_Q9BT40 [extracellular] + pmet_HMR_6565 [cytosol] => 1D-myo-inositol-1,3,4-trisphosphate [cytosol] + Pi [cytosol]
   Genes: INPP5K

172. (No3)
   9.6848e-07 prot_Q15735 [extracellular] + pmet_HMR_6565 [cytosol] => 1D-myo-inositol-1,3,4-trisphosphate [cytosol] + Pi [cytosol]
   Genes: INPP5J

173. (No2)
   pmet_HMR_6563 [cytosol] + 0.00025253 prot_P23677 [extracellular] => 1D-myo-inositol-1,3,4,5-tetrakisphosphate [cytosol] + ADP [cytosol] + H+ [cytosol]
   Genes: ITPKA

174. (No3)
   pmet_HMR_6563 [cytosol] + 0.00025253 prot_P27987 [extracellular] => 1D-myo-inositol-1,3,4,5-tetrakisphosphate [cytosol] + ADP [cytosol] + H+ [cytosol]
   Genes: ITPKB

175. (No2)
   3.2051e-07 prot_Q4KWH8 [extracellular] + pmet_HMR_6559 [cytosol] => 1,2-diacylglycerol-LD-PI pool [cytosol] + D-myo-inositol-1,4,5-trisphosphate [cytosol] + H+ [cytosol]
   Genes: PLCH1

176. (No3)
   3.2051e-07 prot_Q9BRC7 [extracellular] + pmet_HMR_6559 [cytosol] => 1,2-diacylglycerol-LD-PI pool [cytosol] + D-myo-inositol-1,4,5-trisphosphate [cytosol] + H+ [cytosol]
   Genes: PLCD4

177. (No4)
   3.2051e-07 prot_P19174 [extracellular] + pmet_HMR_6559 [cytosol] => 1,2-diacylglycerol-LD-PI pool [cytosol] + D-myo-inositol-1,4,5-trisphosphate [cytosol] + H+ [cytosol]
   Genes: PLCG1

178. (No5)
   3.2051e-07 prot_Q9P212 [extracellular] + pmet_HMR_6559 [cytosol] => 1,2-diacylglycerol-LD-PI pool [cytosol] + D-myo-inositol-1,4,5-trisphosphate [cytosol] + H+ [cytosol]
   Genes: PLCE1

179. (No6)
   3.2051e-07 prot_Q01970 [extracellular] + pmet_HMR_6559 [cytosol] => 1,2-diacylglycerol-LD-PI pool [cytosol] + D-myo-inositol-1,4,5-trisphosphate [cytosol] + H+ [cytosol]
   Genes: PLCB3

180. (No7)
   3.2051e-07 prot_Q9UPR0 [extracellular] + pmet_HMR_6559 [cytosol] => 1,2-diacylglycerol-LD-PI pool [cytosol] + D-myo-inositol-1,4,5-trisphosphate [cytosol] + H+ [cytosol]
   Genes: PLCL2

181. (No8)
   3.2051e-07 prot_Q8N3E9 [extracellular] + pmet_HMR_6559 [cytosol] => 1,2-diacylglycerol-LD-PI pool [cytosol] + D-myo-inositol-1,4,5-trisphosphate [cytosol] + H+ [cytosol]
   Genes: PLCD3

182. (No9)
   3.2051e-07 prot_P51178 [extracellular] + pmet_HMR_6559 [cytosol] => 1,2-diacylglycerol-LD-PI pool [cytosol] + D-myo-inositol-1,4,5-trisphosphate [cytosol] + H+ [cytosol]
   Genes: PLCD1

183. (No10)
   3.2051e-07 prot_P16885 [extracellular] + pmet_HMR_6559 [cytosol] => 1,2-diacylglycerol-LD-PI pool [cytosol] + D-myo-inositol-1,4,5-trisphosphate [cytosol] + H+ [cytosol]
   Genes: ENSG00000197943

184. (No11)
   3.2051e-07 prot_Q0VAA5 [extracellular] + pmet_HMR_6559 [cytosol] => 1,2-diacylglycerol-LD-PI pool [cytosol] + D-myo-inositol-1,4,5-trisphosphate [cytosol] + H+ [cytosol]
   Genes: PLCXD2

185. (No2)
   0.00060106 prot_Q5T9C9 [extracellular] + pmet_HMR_6595 [cytosol] => ADP [cytosol] + H+ [cytosol] + phosphatidylinositol-3,4,5-trisphosphate [cytosol]
   Genes: PIP5KL1

186. (No3)
   0.00060106 prot_O60331 [extracellular] + pmet_HMR_6595 [cytosol] => ADP [cytosol] + H+ [cytosol] + phosphatidylinositol-3,4,5-trisphosphate [cytosol]
   Genes: PIP5K1C

187. (No2)
   pmet_HMR_6553 [cytosol] + 2.8607e-07 prot_Q86T03 [extracellular] => 1-phosphatidyl-1D-myo-inositol-5-phosphate [cytosol] + Pi [cytosol]
   Genes: PIP4P1

188. (No2)
   pmet_HMR_6551 [cytosol] + 0.00060106 prot_Q5T9C9 [extracellular] => ADP [cytosol] + H+ [cytosol] + phosphatidylinositol-4,5-bisphosphate [cytosol]
   Genes: PIP5KL1

189. (No3)
   pmet_HMR_6551 [cytosol] + 0.00060106 prot_O60331 [extracellular] => ADP [cytosol] + H+ [cytosol] + phosphatidylinositol-4,5-bisphosphate [cytosol]
   Genes: PIP5K1C

190. (arm)
   1-phosphatidyl-1D-myo-inositol-4-phosphate + H2O => pmet_HMR_8822  (cytosol)
   Genes: PLCB4 or PLCH1 or PLCD4 or PLCG1 or PLCE1 or PLCB3 or PLCL2 or PLCD3 or PLCD1 or ENSG00000197943 or PLCXD2

191. (No1)
   3.2051e-07 prot_Q15147 [extracellular] + pmet_HMR_8822 [cytosol] => 1,2-diacylglycerol-LD-PI pool [cytosol] + 1D-myo-inositol-1,4-bisphosphate [cytosol] + H+ [cytosol]
   Genes: PLCB4

192. (No2)
   3.2051e-07 prot_Q4KWH8 [extracellular] + pmet_HMR_8822 [cytosol] => 1,2-diacylglycerol-LD-PI pool [cytosol] + 1D-myo-inositol-1,4-bisphosphate [cytosol] + H+ [cytosol]
   Genes: PLCH1

193. (No3)
   3.2051e-07 prot_Q9BRC7 [extracellular] + pmet_HMR_8822 [cytosol] => 1,2-diacylglycerol-LD-PI pool [cytosol] + 1D-myo-inositol-1,4-bisphosphate [cytosol] + H+ [cytosol]
   Genes: PLCD4

194. (No4)
   3.2051e-07 prot_P19174 [extracellular] + pmet_HMR_8822 [cytosol] => 1,2-diacylglycerol-LD-PI pool [cytosol] + 1D-myo-inositol-1,4-bisphosphate [cytosol] + H+ [cytosol]
   Genes: PLCG1

195. (No5)
   3.2051e-07 prot_Q9P212 [extracellular] + pmet_HMR_8822 [cytosol] => 1,2-diacylglycerol-LD-PI pool [cytosol] + 1D-myo-inositol-1,4-bisphosphate [cytosol] + H+ [cytosol]
   Genes: PLCE1

196. (No6)
   3.2051e-07 prot_Q01970 [extracellular] + pmet_HMR_8822 [cytosol] => 1,2-diacylglycerol-LD-PI pool [cytosol] + 1D-myo-inositol-1,4-bisphosphate [cytosol] + H+ [cytosol]
   Genes: PLCB3

197. (No7)
   3.2051e-07 prot_Q9UPR0 [extracellular] + pmet_HMR_8822 [cytosol] => 1,2-diacylglycerol-LD-PI pool [cytosol] + 1D-myo-inositol-1,4-bisphosphate [cytosol] + H+ [cytosol]
   Genes: PLCL2

198. (No8)
   3.2051e-07 prot_Q8N3E9 [extracellular] + pmet_HMR_8822 [cytosol] => 1,2-diacylglycerol-LD-PI pool [cytosol] + 1D-myo-inositol-1,4-bisphosphate [cytosol] + H+ [cytosol]
   Genes: PLCD3

199. (No9)
   3.2051e-07 prot_P51178 [extracellular] + pmet_HMR_8822 [cytosol] => 1,2-diacylglycerol-LD-PI pool [cytosol] + 1D-myo-inositol-1,4-bisphosphate [cytosol] + H+ [cytosol]
   Genes: PLCD1

200. (No10)
   3.2051e-07 prot_P16885 [extracellular] + pmet_HMR_8822 [cytosol] => 1,2-diacylglycerol-LD-PI pool [cytosol] + 1D-myo-inositol-1,4-bisphosphate [cytosol] + H+ [cytosol]
   Genes: ENSG00000197943

201. (No11)
   3.2051e-07 prot_Q0VAA5 [extracellular] + pmet_HMR_8822 [cytosol] => 1,2-diacylglycerol-LD-PI pool [cytosol] + 1D-myo-inositol-1,4-bisphosphate [cytosol] + H+ [cytosol]
   Genes: PLCXD2

202. (No2)
   0.00060106 prot_Q5T9C9 [extracellular] + pmet_HMR_8813 [cytosol] => 1-phosphatidyl-1D-myo-inositol-3,4-bisphosphate [cytosol] + ADP [cytosol] + H+ [cytosol]
   Genes: PIP5KL1

203. (No3)
   0.00060106 prot_O60331 [extracellular] + pmet_HMR_8813 [cytosol] => 1-phosphatidyl-1D-myo-inositol-3,4-bisphosphate [cytosol] + ADP [cytosol] + H+ [cytosol]
   Genes: PIP5K1C

204. (arm)
   1-phosphatidyl-1D-myo-inositol-3-phosphate + ATP => pmet_HMR_8815  (cytosol)
   Genes: PIP5K1A or PIP5KL1 or PIP5K1C

205. (No1)
   0.00060106 prot_Q99755 [extracellular] + pmet_HMR_8815 [cytosol] => ADP [cytosol] + H+ [cytosol] + phosphatidylinositol-3,5-bisphosphate [cytosol]
   Genes: PIP5K1A

206. (No2)
   0.00060106 prot_Q5T9C9 [extracellular] + pmet_HMR_8815 [cytosol] => ADP [cytosol] + H+ [cytosol] + phosphatidylinositol-3,5-bisphosphate [cytosol]
   Genes: PIP5KL1

207. (No3)
   0.00060106 prot_O60331 [extracellular] + pmet_HMR_8815 [cytosol] => ADP [cytosol] + H+ [cytosol] + phosphatidylinositol-3,5-bisphosphate [cytosol]
   Genes: PIP5K1C

208. (No2)
   pmet_HMR_6545 [cytosol] + 2.8607e-07 prot_Q13613 [extracellular] => 1-phosphatidyl-1D-myo-inositol-3-phosphate [cytosol] + Pi [cytosol]
   Genes: MTMR1

209. (No3)
   pmet_HMR_6545 [cytosol] + 2.8607e-07 prot_Q13614 [extracellular] => 1-phosphatidyl-1D-myo-inositol-3-phosphate [cytosol] + Pi [cytosol]
   Genes: MTMR2

210. (No4)
   pmet_HMR_6545 [cytosol] + 2.8607e-07 prot_Q96EF0 [extracellular] => 1-phosphatidyl-1D-myo-inositol-3-phosphate [cytosol] + Pi [cytosol]
   Genes: MTMR8

211. (No5)
   pmet_HMR_6545 [cytosol] + 2.8607e-07 prot_Q63HR2 [extracellular] => 1-phosphatidyl-1D-myo-inositol-3-phosphate [cytosol] + Pi [cytosol]
   Genes: TNS2

212. (No6)
   pmet_HMR_6545 [cytosol] + 2.8607e-07 prot_Q86UY8 [extracellular] => 1-phosphatidyl-1D-myo-inositol-3-phosphate [cytosol] + Pi [cytosol]
   Genes: NT5DC3

213. (No7)
   pmet_HMR_6545 [cytosol] + 2.8607e-07 prot_Q92562 [extracellular] => 1-phosphatidyl-1D-myo-inositol-3-phosphate [cytosol] + Pi [cytosol]
   Genes: FIG4

214. (No8)
   2.8607e-07 prot_Q8TCD5 [extracellular] + pmet_HMR_6545 [cytosol] => 1-phosphatidyl-1D-myo-inositol-3-phosphate [cytosol] + Pi [cytosol]
   Genes: NT5C

215. (No9)
   2.8607e-07 prot_Q9BX95 [extracellular] + pmet_HMR_6545 [cytosol] => 1-phosphatidyl-1D-myo-inositol-3-phosphate [cytosol] + Pi [cytosol]
   Genes: SGPP1

216. (No10)
   pmet_HMR_6545 [cytosol] + 2.8607e-07 prot_Q05D32 [extracellular] => 1-phosphatidyl-1D-myo-inositol-3-phosphate [cytosol] + Pi [cytosol]
   Genes: CTDSPL2

217. (No11)
   pmet_HMR_6545 [cytosol] + 2.8607e-07 prot_Q9Y217 [extracellular] => 1-phosphatidyl-1D-myo-inositol-3-phosphate [cytosol] + Pi [cytosol]
   Genes: MTMR6

218. (No12)
   2.8607e-07 prot_O75319 [extracellular] + pmet_HMR_6545 [cytosol] => 1-phosphatidyl-1D-myo-inositol-3-phosphate [cytosol] + Pi [cytosol]
   Genes: DUSP11

219. (No13)
   2.8607e-07 prot_A2A3K4 [extracellular] + pmet_HMR_6545 [cytosol] => 1-phosphatidyl-1D-myo-inositol-3-phosphate [cytosol] + Pi [cytosol]
   Genes: PTPDC1

220. (No14)
   pmet_HMR_6545 [cytosol] + 2.8607e-07 prot_Q8NBV4 [extracellular] => 1-phosphatidyl-1D-myo-inositol-3-phosphate [cytosol] + Pi [cytosol]
   Genes: PLPP7

221. (No15)
   pmet_HMR_6545 [cytosol] + 2.8607e-07 prot_Q8IWX5 [extracellular] => 1-phosphatidyl-1D-myo-inositol-3-phosphate [cytosol] + Pi [cytosol]
   Genes: SGPP2

222. (No16)
   pmet_HMR_6545 [cytosol] + 2.8607e-07 prot_Q8NCE2 [extracellular] => 1-phosphatidyl-1D-myo-inositol-3-phosphate [cytosol] + Pi [cytosol]
   Genes: MTMR14

223. (No17)
   pmet_HMR_6545 [cytosol] + 2.8607e-07 prot_O15357 [extracellular] => 1-phosphatidyl-1D-myo-inositol-3-phosphate [cytosol] + Pi [cytosol]
   Genes: INPPL1

224. (No18)
   pmet_HMR_6545 [cytosol] + 0.00019841 prot_Q10713 [extracellular] => 1-phosphatidyl-1D-myo-inositol-3-phosphate [cytosol] + Pi [cytosol]
   Genes: PMPCA

225. (No19)
   pmet_HMR_6545 [cytosol] + 1.712e-05 prot_Q9Y2H2 [extracellular] => 1-phosphatidyl-1D-myo-inositol-3-phosphate [cytosol] + Pi [cytosol]
   Genes: INPP5F

226. (No20)
   2.8607e-07 prot_Q9NPB1 [extracellular] + pmet_HMR_6545 [cytosol] => 1-phosphatidyl-1D-myo-inositol-3-phosphate [cytosol] + Pi [cytosol]
   Genes: NT5M

227. (No21)
   pmet_HMR_6545 [cytosol] + 2.8607e-07 prot_Q8IY26 [extracellular] => 1-phosphatidyl-1D-myo-inositol-3-phosphate [cytosol] + Pi [cytosol]
   Genes: PLPP6

228. (No22)
   pmet_HMR_6545 [cytosol] + 2.8607e-07 prot_Q9NTJ5 [extracellular] => 1-phosphatidyl-1D-myo-inositol-3-phosphate [cytosol] + Pi [cytosol]
   Genes: SACM1L

229. (No23)
   pmet_HMR_6545 [cytosol] + 2.8607e-07 prot_Q86V88 [extracellular] => 1-phosphatidyl-1D-myo-inositol-3-phosphate [cytosol] + Pi [cytosol]
   Genes: MDP1

230. (No2)
   pmet_HMR_6549 [cytosol] + 2.8607e-07 prot_O15327 [extracellular] => 1-phosphatidyl-1D-myo-inositol-3-phosphate [cytosol] + Pi [cytosol]
   Genes: INPP4B

231. (No2)
   pmet_HMR_6552 [cytosol] + 0.00012816 prot_Q01968 [extracellular] => 1-phosphatidyl-1D-myo-inositol-4-phosphate [cytosol] + Pi [cytosol]
   Genes: OCRL

232. (No3)
   pmet_HMR_6552 [cytosol] + 0.00012816 prot_Q9NRR6 [extracellular] => 1-phosphatidyl-1D-myo-inositol-4-phosphate [cytosol] + Pi [cytosol]
   Genes: INPP5E

233. (No4)
   pmet_HMR_6552 [cytosol] + 0.00012816 prot_O43426 [extracellular] => 1-phosphatidyl-1D-myo-inositol-4-phosphate [cytosol] + Pi [cytosol]
   Genes: SYNJ1

234. (No5)
   pmet_HMR_6552 [cytosol] + 0.00012816 prot_P32019 [extracellular] => 1-phosphatidyl-1D-myo-inositol-4-phosphate [cytosol] + Pi [cytosol]
   Genes: INPP5B

235. (No2)
   pmet_HMR_6554 [cytosol] + 0.026455 prot_Q8TBX8 [extracellular] => ADP [cytosol] + H+ [cytosol] + phosphatidylinositol-4,5-bisphosphate [cytosol]
   Genes: PIP4K2C

236. (No3)
   pmet_HMR_6554 [cytosol] + 0.026455 prot_P78356 [extracellular] => ADP [cytosol] + H+ [cytosol] + phosphatidylinositol-4,5-bisphosphate [cytosol]
   Genes: PIP4K2B

237. (No2)
   0.00060106 prot_Q5T9C9 [extracellular] + pmet_HMR_6579 [cytosol] => 1-phosphatidyl-1D-myo-inositol-5-phosphate [cytosol] + ADP [cytosol] + H+ [cytosol]
   Genes: PIP5KL1

238. (No3)
   0.00060106 prot_O60331 [extracellular] + pmet_HMR_6579 [cytosol] => 1-phosphatidyl-1D-myo-inositol-5-phosphate [cytosol] + ADP [cytosol] + H+ [cytosol]
   Genes: PIP5K1C

239. (No2)
   2.8607e-07 prot_Q13613 [extracellular] + pmet_HMR_6547 [cytosol] => PI pool [cytosol] + Pi [cytosol]
   Genes: MTMR1

240. (No3)
   2.8607e-07 prot_Q13614 [extracellular] + pmet_HMR_6547 [cytosol] => PI pool [cytosol] + Pi [cytosol]
   Genes: MTMR2

241. (No4)
   2.8607e-07 prot_Q96EF0 [extracellular] + pmet_HMR_6547 [cytosol] => PI pool [cytosol] + Pi [cytosol]
   Genes: MTMR8

242. (No5)
   2.8607e-07 prot_Q63HR2 [extracellular] + pmet_HMR_6547 [cytosol] => PI pool [cytosol] + Pi [cytosol]
   Genes: TNS2

243. (No6)
   2.8607e-07 prot_Q86UY8 [extracellular] + pmet_HMR_6547 [cytosol] => PI pool [cytosol] + Pi [cytosol]
   Genes: NT5DC3

244. (No7)
   2.8607e-07 prot_Q92562 [extracellular] + pmet_HMR_6547 [cytosol] => PI pool [cytosol] + Pi [cytosol]
   Genes: FIG4

245. (No8)
   2.8607e-07 prot_Q8TCD5 [extracellular] + pmet_HMR_6547 [cytosol] => PI pool [cytosol] + Pi [cytosol]
   Genes: NT5C

246. (No9)
   2.8607e-07 prot_Q9BX95 [extracellular] + pmet_HMR_6547 [cytosol] => PI pool [cytosol] + Pi [cytosol]
   Genes: SGPP1

247. (No10)
   2.8607e-07 prot_Q05D32 [extracellular] + pmet_HMR_6547 [cytosol] => PI pool [cytosol] + Pi [cytosol]
   Genes: CTDSPL2

248. (No11)
   2.8607e-07 prot_Q9Y217 [extracellular] + pmet_HMR_6547 [cytosol] => PI pool [cytosol] + Pi [cytosol]
   Genes: MTMR6

249. (No12)
   2.8607e-07 prot_O75319 [extracellular] + pmet_HMR_6547 [cytosol] => PI pool [cytosol] + Pi [cytosol]
   Genes: DUSP11

250. (No13)
   2.8607e-07 prot_A2A3K4 [extracellular] + pmet_HMR_6547 [cytosol] => PI pool [cytosol] + Pi [cytosol]
   Genes: PTPDC1

251. (No14)
   2.8607e-07 prot_Q8NBV4 [extracellular] + pmet_HMR_6547 [cytosol] => PI pool [cytosol] + Pi [cytosol]
   Genes: PLPP7

252. (No15)
   2.8607e-07 prot_Q8IWX5 [extracellular] + pmet_HMR_6547 [cytosol] => PI pool [cytosol] + Pi [cytosol]
   Genes: SGPP2

253. (No16)
   2.8607e-07 prot_Q8NCE2 [extracellular] + pmet_HMR_6547 [cytosol] => PI pool [cytosol] + Pi [cytosol]
   Genes: MTMR14

254. (No17)
   2.8607e-07 prot_O15357 [extracellular] + pmet_HMR_6547 [cytosol] => PI pool [cytosol] + Pi [cytosol]
   Genes: INPPL1

255. (No18)
   0.00019841 prot_Q10713 [extracellular] + pmet_HMR_6547 [cytosol] => PI pool [cytosol] + Pi [cytosol]
   Genes: PMPCA

256. (No19)
   1.712e-05 prot_Q9Y2H2 [extracellular] + pmet_HMR_6547 [cytosol] => PI pool [cytosol] + Pi [cytosol]
   Genes: INPP5F

257. (No20)
   2.8607e-07 prot_Q9NPB1 [extracellular] + pmet_HMR_6547 [cytosol] => PI pool [cytosol] + Pi [cytosol]
   Genes: NT5M

258. (No21)
   2.8607e-07 prot_Q8IY26 [extracellular] + pmet_HMR_6547 [cytosol] => PI pool [cytosol] + Pi [cytosol]
   Genes: PLPP6

259. (No22)
   2.8607e-07 prot_Q9NTJ5 [extracellular] + pmet_HMR_6547 [cytosol] => PI pool [cytosol] + Pi [cytosol]
   Genes: SACM1L

260. (No23)
   2.8607e-07 prot_Q86V88 [extracellular] + pmet_HMR_6547 [cytosol] => PI pool [cytosol] + Pi [cytosol]
   Genes: MDP1

261. (No2)
   pmet_HMR_6546 [cytosol] + 0.00010028 prot_Q9UBF8 [extracellular] => 1-phosphatidyl-1D-myo-inositol-4-phosphate [cytosol] + ADP [cytosol] + H+ [cytosol]
   Genes: PI4KB

262. (No3)
   pmet_HMR_6546 [cytosol] + 0.00010028 prot_Q9BTU6 [extracellular] => 1-phosphatidyl-1D-myo-inositol-4-phosphate [cytosol] + ADP [cytosol] + H+ [cytosol]
   Genes: PI4K2A

263. (No4)
   pmet_HMR_6546 [cytosol] + 0.00010028 prot_P42356 [extracellular] => 1-phosphatidyl-1D-myo-inositol-4-phosphate [cytosol] + ADP [cytosol] + H+ [cytosol]
   Genes: PI4KA

264. (No2)
   pmet_HMR_6543 [cytosol] + 2.8607e-07 prot_Q13496 [extracellular] => PI pool [cytosol] + Pi [cytosol]
   Genes: MTM1

265. (arm)
   ATP + PI pool => pmet_HMR_6580  (Golgi apparatus)
   Genes: PIP5K1A or PIP5KL1 or PIP5K1C

266. (No1)
   0.00060106 prot_Q99755 [extracellular] + pmet_HMR_6580 [Golgi apparatus] => 1-phosphatidyl-1D-myo-inositol-5-phosphate [Golgi apparatus] + ADP [Golgi apparatus] + H+ [Golgi apparatus]
   Genes: PIP5K1A

267. (No1)
   1-phosphatidyl-1D-myo-inositol-5-phosphate [Golgi apparatus] + H2O [Golgi apparatus] + 1.0767e-06 prot_P60484 [extracellular] => PI pool [Golgi apparatus] + Pi [Golgi apparatus]
   Genes: PTEN

268. (No2)
   0.00060106 prot_Q5T9C9 [extracellular] + pmet_HMR_6580 [Golgi apparatus] => 1-phosphatidyl-1D-myo-inositol-5-phosphate [Golgi apparatus] + ADP [Golgi apparatus] + H+ [Golgi apparatus]
   Genes: PIP5KL1

269. (No3)
   0.00060106 prot_O60331 [extracellular] + pmet_HMR_6580 [Golgi apparatus] => 1-phosphatidyl-1D-myo-inositol-5-phosphate [Golgi apparatus] + ADP [Golgi apparatus] + H+ [Golgi apparatus]
   Genes: PIP5K1C

270. (arm)
   ATP + PI pool => pmet_HMR_6581  (endoplasmic reticulum)
   Genes: PIP5K1A or PIP5KL1 or PIP5K1C

271. (No1)
   0.00060106 prot_Q99755 [extracellular] + pmet_HMR_6581 [endoplasmic reticulum] => 1-phosphatidyl-1D-myo-inositol-5-phosphate [endoplasmic reticulum] + ADP [endoplasmic reticulum] + H+ [endoplasmic reticulum]
   Genes: PIP5K1A

272. (No1)
   1-phosphatidyl-1D-myo-inositol-5-phosphate [endoplasmic reticulum] + H2O [endoplasmic reticulum] + 1.0767e-06 prot_P60484 [extracellular] => PI pool [endoplasmic reticulum] + Pi [endoplasmic reticulum]
   Genes: PTEN

273. (No2)
   0.00060106 prot_Q5T9C9 [extracellular] + pmet_HMR_6581 [endoplasmic reticulum] => 1-phosphatidyl-1D-myo-inositol-5-phosphate [endoplasmic reticulum] + ADP [endoplasmic reticulum] + H+ [endoplasmic reticulum]
   Genes: PIP5KL1

274. (No3)
   0.00060106 prot_O60331 [extracellular] + pmet_HMR_6581 [endoplasmic reticulum] => 1-phosphatidyl-1D-myo-inositol-5-phosphate [endoplasmic reticulum] + ADP [endoplasmic reticulum] + H+ [endoplasmic reticulum]
   Genes: PIP5K1C

275. (No1)
   1D-myo-inositol-1,3,4,5-tetrakisphosphate [nucleus] + ATP [nucleus] + 0.00014119 prot_Q8NFU5 [extracellular] => 1D-myo-inositol-1,3,4,5,6-pentakisphosphate [nucleus] + ADP [nucleus] + H+ [nucleus]
   Genes: IPMK

276. (No1)
   1D-myo-inositol-1,4,5,6-tetrakisphosphate [nucleus] + ATP [nucleus] + 0.00014119 prot_Q8NFU5 [extracellular] => 1D-myo-inositol-1,3,4,5,6-pentakisphosphate [nucleus] + ADP [nucleus] + H+ [nucleus]
   Genes: IPMK

277. (No1)
   ATP [nucleus] + D-myo-inositol-1,4,5-trisphosphate [nucleus] + 0.00014119 prot_Q8NFU5 [extracellular] => 1D-myo-inositol-1,4,5,6-tetrakisphosphate [nucleus] + ADP [nucleus] + H+ [nucleus]
   Genes: IPMK

278. (No1)
   ATP [nucleus] + D-myo-inositol-1,4,5-trisphosphate [nucleus] + 0.00014119 prot_Q8NFU5 [extracellular] => 1D-myo-inositol-1,3,4,5-tetrakisphosphate [nucleus] + ADP [nucleus] + H+ [nucleus]
   Genes: IPMK

279. (No1)
   H2O [nucleus] + phosphatidylinositol-3,4,5-trisphosphate [nucleus] + 1.0767e-06 prot_P60484 [extracellular] => phosphatidylinositol-4,5-bisphosphate [nucleus] + Pi [nucleus]
   Genes: PTEN

280. (arm)
   ATP + phosphatidylinositol-4,5-bisphosphate => pmet_HMR_8816  (nucleus)
   Genes: PIK3CB or PIK3CA or PIK3CD

281. (No1)
   7.7809e-07 prot_P42338 [extracellular] + pmet_HMR_8816 [nucleus] => ADP [nucleus] + H+ [nucleus] + phosphatidylinositol-3,4,5-trisphosphate [nucleus]
   Genes: PIK3CB

282. (No1)
   H2O [nucleus] + phosphatidylinositol-3,4,5-trisphosphate [nucleus] + 2.8607e-07 prot_O15357 [extracellular] => 1-phosphatidyl-1D-myo-inositol-3,4-bisphosphate [nucleus] + Pi [nucleus]
   Genes: INPPL1

283. (No1)
   1-phosphatidyl-1D-myo-inositol-3,4-bisphosphate [nucleus] + H2O [nucleus] + 2.8607e-07 prot_Q13496 [extracellular] => 1-phosphatidyl-1D-myo-inositol-4-phosphate [nucleus] + Pi [nucleus]
   Genes: MTM1

284. (No1)
   1-phosphatidyl-1D-myo-inositol-4-phosphate [nucleus] + ATP [nucleus] + 7.7809e-07 prot_O00443 [extracellular] + 7.7809e-07 prot_O00750 [extracellular] => 1-phosphatidyl-1D-myo-inositol-3,4-bisphosphate [nucleus] + ADP [nucleus] + H+ [nucleus]
   Genes: PIK3C2A and PIK3C2B

285. (arm)
   1-phosphatidyl-1D-myo-inositol-3,4-bisphosphate + H2O => pmet_HMR_8810  (nucleus)
   Genes: INPP4A or INPP4B

286. (No1)
   2.8607e-07 prot_Q96PE3 [extracellular] + pmet_HMR_8810 [nucleus] => 1-phosphatidyl-1D-myo-inositol-3-phosphate [nucleus] + Pi [nucleus]
   Genes: INPP4A

287. (No1)
   1-phosphatidyl-1D-myo-inositol-3-phosphate [nucleus] + H2O [nucleus] + 2.8607e-07 prot_Q13496 [extracellular] => PI pool [nucleus] + Pi [nucleus]
   Genes: MTM1

288. (No1)
   ATP [nucleus] + PI pool [nucleus] + 0.015035 prot_Q8NEB9 [extracellular] => 1-phosphatidyl-1D-myo-inositol-3-phosphate [nucleus] + ADP [nucleus] + H+ [nucleus]
   Genes: PIK3C3

289. (arm)
   1-phosphatidyl-1D-myo-inositol-3-phosphate + ATP => pmet_HMR_8814  (nucleus)
   Genes: PIP5K1A or PIP5KL1 or PIP5K1C

290. (No1)
   0.00060106 prot_Q99755 [extracellular] + pmet_HMR_8814 [nucleus] => 1-phosphatidyl-1D-myo-inositol-3,4-bisphosphate [nucleus] + ADP [nucleus] + H+ [nucleus]
   Genes: PIP5K1A

291. (arm)
   1-phosphatidyl-1D-myo-inositol-3,4-bisphosphate + ATP => pmet_HMR_8811  (nucleus)
   Genes: PIP5K1A or PIP5KL1 or PIP5K1C

292. (No1)
   0.00060106 prot_Q99755 [extracellular] + pmet_HMR_8811 [nucleus] => ADP [nucleus] + H+ [nucleus] + phosphatidylinositol-3,4,5-trisphosphate [nucleus]
   Genes: PIP5K1A

293. (No2)
   0.00060106 prot_Q5T9C9 [extracellular] + pmet_HMR_8811 [nucleus] => ADP [nucleus] + H+ [nucleus] + phosphatidylinositol-3,4,5-trisphosphate [nucleus]
   Genes: PIP5KL1

294. (No3)
   0.00060106 prot_O60331 [extracellular] + pmet_HMR_8811 [nucleus] => ADP [nucleus] + H+ [nucleus] + phosphatidylinositol-3,4,5-trisphosphate [nucleus]
   Genes: PIP5K1C

295. (No2)
   0.00060106 prot_Q5T9C9 [extracellular] + pmet_HMR_8814 [nucleus] => 1-phosphatidyl-1D-myo-inositol-3,4-bisphosphate [nucleus] + ADP [nucleus] + H+ [nucleus]
   Genes: PIP5KL1

296. (No3)
   0.00060106 prot_O60331 [extracellular] + pmet_HMR_8814 [nucleus] => 1-phosphatidyl-1D-myo-inositol-3,4-bisphosphate [nucleus] + ADP [nucleus] + H+ [nucleus]
   Genes: PIP5K1C

297. (arm)
   ATP + PI pool => pmet_HMR_8830  (nucleus)
   Genes: PI4K2B or PI4KB or PI4K2A or PI4KA

298. (No1)
   0.00010028 prot_Q8TCG2 [extracellular] + pmet_HMR_8830 [nucleus] => 1-phosphatidyl-1D-myo-inositol-4-phosphate [nucleus] + ADP [nucleus] + H+ [nucleus]
   Genes: PI4K2B

299. (arm)
   1-phosphatidyl-1D-myo-inositol-4-phosphate + ATP => pmet_HMR_8821  (nucleus)
   Genes: PIP5K1A or PIP5KL1 or PIP5K1C

300. (No1)
   0.00060106 prot_Q99755 [extracellular] + pmet_HMR_8821 [nucleus] => ADP [nucleus] + H+ [nucleus] + phosphatidylinositol-4,5-bisphosphate [nucleus]
   Genes: PIP5K1A

301. (arm)
   H2O + phosphatidylinositol-4,5-bisphosphate => pmet_HMR_8817  (nucleus)
   Genes: SYNJ2 or OCRL or INPP5E or SYNJ1 or INPP5B

302. (No1)
   0.00012816 prot_O15056 [extracellular] + pmet_HMR_8817 [nucleus] => 1-phosphatidyl-1D-myo-inositol-4-phosphate [nucleus] + Pi [nucleus]
   Genes: SYNJ2

303. (No2)
   0.00012816 prot_Q01968 [extracellular] + pmet_HMR_8817 [nucleus] => 1-phosphatidyl-1D-myo-inositol-4-phosphate [nucleus] + Pi [nucleus]
   Genes: OCRL

304. (No3)
   0.00012816 prot_Q9NRR6 [extracellular] + pmet_HMR_8817 [nucleus] => 1-phosphatidyl-1D-myo-inositol-4-phosphate [nucleus] + Pi [nucleus]
   Genes: INPP5E

305. (No4)
   0.00012816 prot_O43426 [extracellular] + pmet_HMR_8817 [nucleus] => 1-phosphatidyl-1D-myo-inositol-4-phosphate [nucleus] + Pi [nucleus]
   Genes: SYNJ1

306. (No5)
   0.00012816 prot_P32019 [extracellular] + pmet_HMR_8817 [nucleus] => 1-phosphatidyl-1D-myo-inositol-4-phosphate [nucleus] + Pi [nucleus]
   Genes: INPP5B

307. (arm)
   H2O + phosphatidylinositol-4,5-bisphosphate => pmet_HMR_8818  (nucleus)
   Genes: PLCB4 or PLCD4 or PLCG1 or PLCE1 or PLCB3 or PLCD3 or PLCD1 or ENSG00000197943

308. (No1)
   3.2051e-07 prot_Q15147 [extracellular] + pmet_HMR_8818 [nucleus] => D-myo-inositol-1,4,5-trisphosphate [nucleus] + H+ [nucleus] + 1,2-diacylglycerol-LD-PI pool [nucleus]
   Genes: PLCB4

309. (No2)
   3.2051e-07 prot_Q9BRC7 [extracellular] + pmet_HMR_8818 [nucleus] => D-myo-inositol-1,4,5-trisphosphate [nucleus] + H+ [nucleus] + 1,2-diacylglycerol-LD-PI pool [nucleus]
   Genes: PLCD4

310. (No3)
   3.2051e-07 prot_P19174 [extracellular] + pmet_HMR_8818 [nucleus] => D-myo-inositol-1,4,5-trisphosphate [nucleus] + H+ [nucleus] + 1,2-diacylglycerol-LD-PI pool [nucleus]
   Genes: PLCG1

311. (No4)
   3.2051e-07 prot_Q9P212 [extracellular] + pmet_HMR_8818 [nucleus] => D-myo-inositol-1,4,5-trisphosphate [nucleus] + H+ [nucleus] + 1,2-diacylglycerol-LD-PI pool [nucleus]
   Genes: PLCE1

312. (No5)
   3.2051e-07 prot_Q01970 [extracellular] + pmet_HMR_8818 [nucleus] => D-myo-inositol-1,4,5-trisphosphate [nucleus] + H+ [nucleus] + 1,2-diacylglycerol-LD-PI pool [nucleus]
   Genes: PLCB3

313. (No6)
   3.2051e-07 prot_Q8N3E9 [extracellular] + pmet_HMR_8818 [nucleus] => D-myo-inositol-1,4,5-trisphosphate [nucleus] + H+ [nucleus] + 1,2-diacylglycerol-LD-PI pool [nucleus]
   Genes: PLCD3

314. (No7)
   3.2051e-07 prot_P51178 [extracellular] + pmet_HMR_8818 [nucleus] => D-myo-inositol-1,4,5-trisphosphate [nucleus] + H+ [nucleus] + 1,2-diacylglycerol-LD-PI pool [nucleus]
   Genes: PLCD1

315. (No8)
   3.2051e-07 prot_P16885 [extracellular] + pmet_HMR_8818 [nucleus] => D-myo-inositol-1,4,5-trisphosphate [nucleus] + H+ [nucleus] + 1,2-diacylglycerol-LD-PI pool [nucleus]
   Genes: ENSG00000197943

316. (No2)
   0.00060106 prot_Q5T9C9 [extracellular] + pmet_HMR_8821 [nucleus] => ADP [nucleus] + H+ [nucleus] + phosphatidylinositol-4,5-bisphosphate [nucleus]
   Genes: PIP5KL1

317. (No3)
   0.00060106 prot_O60331 [extracellular] + pmet_HMR_8821 [nucleus] => ADP [nucleus] + H+ [nucleus] + phosphatidylinositol-4,5-bisphosphate [nucleus]
   Genes: PIP5K1C

318. (No2)
   0.00010028 prot_Q9UBF8 [extracellular] + pmet_HMR_8830 [nucleus] => 1-phosphatidyl-1D-myo-inositol-4-phosphate [nucleus] + ADP [nucleus] + H+ [nucleus]
   Genes: PI4KB

319. (No3)
   0.00010028 prot_Q9BTU6 [extracellular] + pmet_HMR_8830 [nucleus] => 1-phosphatidyl-1D-myo-inositol-4-phosphate [nucleus] + ADP [nucleus] + H+ [nucleus]
   Genes: PI4K2A

320. (No4)
   0.00010028 prot_P42356 [extracellular] + pmet_HMR_8830 [nucleus] => 1-phosphatidyl-1D-myo-inositol-4-phosphate [nucleus] + ADP [nucleus] + H+ [nucleus]
   Genes: PI4KA

321. (arm)
   ATP + PI pool => pmet_HMR_8831  (nucleus)
   Genes: PIP5K1A or PIP5KL1 or PIP5K1C

322. (No1)
   0.00060106 prot_Q99755 [extracellular] + pmet_HMR_8831 [nucleus] => 1-phosphatidyl-1D-myo-inositol-5-phosphate [nucleus] + ADP [nucleus] + H+ [nucleus]
   Genes: PIP5K1A

323. (arm)
   1-phosphatidyl-1D-myo-inositol-5-phosphate + ATP => pmet_HMR_8826  (nucleus)
   Genes: PIP4K2A or PIP4K2C or PIP4K2B

324. (No1)
   0.026455 prot_P48426 [extracellular] + pmet_HMR_8826 [nucleus] => ADP [nucleus] + H+ [nucleus] + phosphatidylinositol-4,5-bisphosphate [nucleus]
   Genes: PIP4K2A

325. (No2)
   0.026455 prot_Q8TBX8 [extracellular] + pmet_HMR_8826 [nucleus] => ADP [nucleus] + H+ [nucleus] + phosphatidylinositol-4,5-bisphosphate [nucleus]
   Genes: PIP4K2C

326. (No3)
   0.026455 prot_P78356 [extracellular] + pmet_HMR_8826 [nucleus] => ADP [nucleus] + H+ [nucleus] + phosphatidylinositol-4,5-bisphosphate [nucleus]
   Genes: PIP4K2B

327. (No2)
   0.00060106 prot_Q5T9C9 [extracellular] + pmet_HMR_8831 [nucleus] => 1-phosphatidyl-1D-myo-inositol-5-phosphate [nucleus] + ADP [nucleus] + H+ [nucleus]
   Genes: PIP5KL1

328. (No3)
   0.00060106 prot_O60331 [extracellular] + pmet_HMR_8831 [nucleus] => 1-phosphatidyl-1D-myo-inositol-5-phosphate [nucleus] + ADP [nucleus] + H+ [nucleus]
   Genes: PIP5K1C

329. (No2)
   2.8607e-07 prot_O15327 [extracellular] + pmet_HMR_8810 [nucleus] => 1-phosphatidyl-1D-myo-inositol-3-phosphate [nucleus] + Pi [nucleus]
   Genes: INPP4B

330. (No2)
   1.7361 prot_P42336 [extracellular] + pmet_HMR_8816 [nucleus] => ADP [nucleus] + H+ [nucleus] + phosphatidylinositol-3,4,5-trisphosphate [nucleus]
   Genes: PIK3CA

331. (No3)
   7.7809e-07 prot_O00329 [extracellular] + pmet_HMR_8816 [nucleus] => ADP [nucleus] + H+ [nucleus] + phosphatidylinositol-3,4,5-trisphosphate [nucleus]
   Genes: PIK3CD

Subsystem: Inositol phosphate metabolism